Path2Models BMID000000141710: Reactions with no subsystem (part 7 of 8)
Organism: Burkholderia phymatum (strain DSM 17167 / STM815)
967 reactions and 1010 genes.

- 4-hydroxybenzoate + a polyisoprenyl diphosphate ⇌ diphosphate(3-) + a 4-hydroxy-3-polyprenylbenzoate in the intracellular. MNXR21421_i (EC 2.5.1.39), encoded by MetaCyc_GI4Z_2570_MONOMER.
- ATP + a glutamine synthase ⇌ diphosphate(3-) + adenylyl-glutamine synthase in the intracellular. MNXR20434_i (EC 2.7.7.42), encoded by MetaCyc_GI4Z_2557_MONOMER.
- diphosphate(3-) + a malonate decarboxylase holo-[acyl-carrier-protein] ⇌ a malonate decarboxylase apo-[acyl-carrier protein] + 2'-(5''-triphosphoribosyl)-3'-dephospho-CoA in the intracellular. MNXR23630_i (EC 2.7.7.66), encoded by MetaCyc_GI4Z_5160_MONOMER.
- ATP + messenger RNA ⇌ diphosphate(3-) + messenger RNA in the intracellular. MNXR62071_i (EC 2.7.7.19), encoded by MetaCyc_GI4Z_2542_MONOMER.
- a carboxy-adenylated small subunit of molybdopterin synthase + diphosphate(3-) ⇌ a small subunit of molybdopterin synthase + ATP in the intracellular. MNXR21418_i (EC 2.7.7.80), no gene assigned.
- H(+) + ATP + molybdopterin(3-) ⇌ diphosphate(3-) + adenylyl-molybdopterin in the intracellular. MNXR63502_i (EC 2.7.7.75), encoded by MetaCyc_GI4Z_955_MONOMER.
- H(+) + molybdic acid + adenylyl-molybdopterin ⇌ 3 H(+) + AMP + H2O + MoO2-molybdopterin cofactor in the intracellular. adenylyl-molybdopterin:molybdate molybdate transferase (AMP-forming) (EC 2.10.1.1), encoded by MetaCyc_GI4Z_955_MONOMER.
- Dimethylallyl diphosphate + polynucleotide ⇌ diphosphate(3-) + a tRNA containing N6-dimethylallyladenosine in the intracellular. MNXR63935_i (EC 2.5.1.75), encoded by MetaCyc_GI4Z_2537_MONOMER.
- diphosphate(3-) + (Z)-15-tetracosenoyl-CoA + AMP ⇌ CoA + ATP + nervonate in the intracellular. MNXR55353_i (EC 6.2.1.3), encoded by MetaCyc_GI4Z_4995_MONOMER or MetaCyc_GI4Z_1053_MONOMER or MetaCyc_GI4Z_2738_MONOMER.
- pristanate + CoA + ATP ⇌ pristanoyl-CoA + diphosphate(3-) + AMP in the intracellular. RXN66-484, encoded by MetaCyc_GI4Z_4995_MONOMER or MetaCyc_GI4Z_1053_MONOMER or MetaCyc_GI4Z_2738_MONOMER.
- 2 Geranylgeranyl diphosphate ⇌ 2 diphosphate(3-) + all-trans-phytoene in the intracellular. geranylgeranyl-diphosphate:geranylgeranyl-diphosphate geranylgeranyltransferase (EC 2.5.1.-, 2.5.1.99), encoded by MetaCyc_GI4Z_5528_MONOMER or MetaCyc_GI4Z_1029_MONOMER.
- diphosphate(3-) + AMP + octanoyl-CoA(4-) ⇌ CoA + ATP + octanoate in the intracellular. MNXR2041_i (EC 6.2.1.2, 6.2.1.3), encoded by MetaCyc_GI4Z_4995_MONOMER or MetaCyc_GI4Z_1053_MONOMER or MetaCyc_GI4Z_2738_MONOMER.
- 2 trans,trans,cis-Geranylgeranyl diphosphate ⇌ 2 diphosphate(3-) + 15-cis-phytoene in the intracellular. MNXR62927_i (EC 2.5.1.32), encoded by MetaCyc_GI4Z_5528_MONOMER or MetaCyc_GI4Z_1029_MONOMER.
- diphosphate(3-) + AMP + oleoyl-CoA(4-) ⇌ CoA + ATP + oleate in the intracellular. MNXR2010_i (EC 6.2.1.3), encoded by MetaCyc_GI4Z_4995_MONOMER or MetaCyc_GI4Z_1053_MONOMER or MetaCyc_GI4Z_2738_MONOMER.
- H2O + a dietary all-trans-retinyl ester ⇌ oleate + all-trans-retinol in the intracellular. MNXR62631_i (EC 3.1.1.3), encoded by MetaCyc_GI4Z_3009_MONOMER.
- H2O + an all-trans-retinyl ester ⇌ oleate + all-trans-retinol in the intracellular. MNXR22237_i (EC 3.1.1.1), encoded by MetaCyc_GI4Z_6834_MONOMER or MetaCyc_GI4Z_4943_MONOMER or MetaCyc_GI4Z_4950_MONOMER or MetaCyc_GI4Z_5279_MONOMER.
- diphosphate(3-) + AMP + acyl-CoA ⇌ CoA + ATP + oleate in the intracellular. MNXR22988_i (EC 6.2.1.3), encoded by MetaCyc_GI4Z_4995_MONOMER or MetaCyc_GI4Z_1053_MONOMER or MetaCyc_GI4Z_2738_MONOMER.
- diphosphate(3-) + AMP + eicosapentaenoyl-CoA ⇌ CoA + all-cis-5,8,11,14,17-icosapentaenoate + ATP in the intracellular. MNXR62726_i (EC 6.2.1.3), encoded by MetaCyc_GI4Z_4995_MONOMER or MetaCyc_GI4Z_1053_MONOMER or MetaCyc_GI4Z_2738_MONOMER.
- 2 H(+) + 3-oxocholest-4-en-26-oate + CoA + ATP ⇌ diphosphate(3-) + AMP + 3-oxocholest-4-en-26-oyl-CoA in the intracellular. MNXR62670_i (EC 6.2.1.3), encoded by MetaCyc_GI4Z_4995_MONOMER or MetaCyc_GI4Z_1053_MONOMER or MetaCyc_GI4Z_2738_MONOMER.
- diphosphate(3-) + AMP + α-linolenoyl-CoA ⇌ CoA + ATP + alpha-linolenate in the intracellular. MNXR55347_i (EC 6.2.1.3), encoded by MetaCyc_GI4Z_4995_MONOMER or MetaCyc_GI4Z_1053_MONOMER or MetaCyc_GI4Z_2738_MONOMER.
- diphosphate(3-) + AMP + 3-[(3aS,4S,7aS)-7a-methyl-1,5-dioxo-octahydro-1H-inden-4-yl]propanoyl-CoA ⇌ CoA + ATP + 9,17-dioxo-1,2,3,4,10,19-hexanorandrostan-5-oate in the intracellular. MNXR22341_i (EC 6.2.1.3), encoded by MetaCyc_GI4Z_4995_MONOMER or MetaCyc_GI4Z_1053_MONOMER or MetaCyc_GI4Z_2738_MONOMER.
- diphosphate(3-) + AMP + linoleoyl-CoA(4-) ⇌ CoA + linoleate + ATP in the intracellular. MNXR2015_i (EC 6.2.1.3), encoded by MetaCyc_GI4Z_4995_MONOMER or MetaCyc_GI4Z_1053_MONOMER or MetaCyc_GI4Z_2738_MONOMER.
- a 2-methyl branched 2,3,4-saturated fatty acid: + CoA + ATP ⇌ a 2-methyl branched 2,3,4-saturated fatty acyl-CoA: + diphosphate(3-) + AMP in the intracellular. RXN66-483, encoded by MetaCyc_GI4Z_4995_MONOMER or MetaCyc_GI4Z_1053_MONOMER or MetaCyc_GI4Z_2738_MONOMER.
- caprate + CoA + ATP ⇌ diphosphate(3-) + AMP + decanoyl-CoA in the intracellular. MNXR1994_i (EC 6.2.1.3), encoded by MetaCyc_GI4Z_4995_MONOMER or MetaCyc_GI4Z_1053_MONOMER or MetaCyc_GI4Z_2738_MONOMER.
- H(+) + 2 phosphate ⇌ diphosphate(3-) + H2O in the intracellular. diphosphate phosphohydrolase (EC 3.6.1.1), encoded by MetaCyc_GI4Z_2223_MONOMER.
- H(+) + diphosphate(3-) + GTP ⇌ H(+) + guanosine 3'-diphosphate 5'-triphosphate + H2O in the intracellular. MNXR63945_i (EC 3.1.7.2), encoded by MetaCyc_GI4Z_681_MONOMER.
- 2 Fe(2+) + 2 dioxygen ⇌ 2 Fe(3+) + 2 superoxide in the intracellular. MNXR22215_i, no gene assigned.
- H(+) + Fe(2+) + hydrogen peroxide ⇌ Fe(3+) + H2O + hydroxyl in the intracellular. MNXR62621_i, no gene assigned.
- H(+) + 8-oxo-dGTP ⇌ dGTP(3-) + hydroxyl in the intracellular. MNXR62372_i, no gene assigned.
- H(+) + 8-oxo-GTP ⇌ GTP + hydroxyl in the intracellular. MNXR62371_i, no gene assigned.
- H2O + an oxidized flavoprotein + a primary alcohol ⇌ a reduced flavoprotein + A + dioxygen in the intracellular. alkane,reduced-flavoprotein:oxygen oxidoreductase (RH-hydroxylating) (EC 1.14.14.1), encoded by MetaCyc_GI4Z_7843_MONOMER or MetaCyc_GI4Z_6385_MONOMER or MetaCyc_GI4Z_5525_MONOMER or MetaCyc_GI4Z_1002_MONOMER.
- an N-acetyl-β-D-hexosaminide + H2O ⇌ an N-acetyl-β-D-hexosamine + A in the intracellular. MNXR61712_i (EC 3.2.1.52), encoded by MetaCyc_GI4Z_862_MONOMER.
- H(+) + urate + H2O + dioxygen ⇌ 5-hydroxyisouric acid + hydrogen peroxide in the intracellular. MNXR26467_i (EC 1.7.3.3), encoded by MetaCyc_GI4Z_6058_MONOMER.
- H(+) + 6-chloro-2-hydroxy-4-carboxymuconate-6-semialdehyde ⇌ dioxygen + 5-chloroprotocatechuate in the intracellular. MNXR20883_i (EC 1.13.11.8), encoded by MetaCyc_GI4Z_3274_MONOMER or MetaCyc_GI4Z_6455_MONOMER or MetaCyc_GI4Z_3273_MONOMER.
- H(+) + H2O + an oxidized flavin + N-(2-methylpropyl)hydroxylamine ⇌ reduced flavin + 2-methylpropanaminium + dioxygen in the intracellular. MNXR63154_i (EC 1.14.14.-), encoded by MetaCyc_GI4Z_6391_MONOMER.
- 2 H2O + 2 3-(2-propenoic acid)-o-benzoquinone ⇌ dioxygen + 2 cis-caffeate in the intracellular. MNXR23209_i (EC 1.10.3.1), encoded by MetaCyc_GI4Z_4820_MONOMER.
- 2 H2O + 2 1,2-benzoquinone ⇌ 2 catechol + dioxygen in the intracellular. catechol:oxygen oxidoreductase (EC 1.10.3.1, 1.14.18.1), encoded by MetaCyc_GI4Z_4820_MONOMER.
- H(+) + CoA + N(2)-(3-carboxylatopropionyl)-L-arginine(1-) ⇌ L-argininium(1+) + succinyl-CoA in the intracellular. MNXR61879_i (EC 2.3.1.109), encoded by MetaCyc_GI4Z_1829_MONOMER or MetaCyc_GI4Z_1830_MONOMER.
- H(+) + N(2)-succinyl-L-ornithinate(1-) + CoA ⇌ L-ornithinium(1+) + succinyl-CoA in the intracellular. MNXR63343_i (EC 2.3.1.109), encoded by MetaCyc_GI4Z_1829_MONOMER or MetaCyc_GI4Z_1830_MONOMER.
- ADP + phosphate + succinyl-CoA ⇌ CoA + succinate(2-) + ATP in the intracellular. MNXR64187_i (EC 6.2.1.5), encoded by MetaCyc_GI4Z_6005_MONOMER or MetaCyc_GI4Z_4766_MONOMER or MetaCyc_GI4Z_450_MONOMER or MetaCyc_GI4Z_6006_MONOMER or MetaCyc_GI4Z_4767_MONOMER or MetaCyc_GI4Z_449_MONOMER.
- H(+) + CoA + succinate(2-) + GTP ⇌ GDP(2-) + phosphate + succinyl-CoA in the intracellular. MNXR64188_i (EC 6.2.1.4), encoded by MetaCyc_GI4Z_6005_MONOMER or MetaCyc_GI4Z_4766_MONOMER or MetaCyc_GI4Z_450_MONOMER.
- CoA + O-succinyl-L-homoserinate(1-) ⇌ L-homoserine zwitterion + succinyl-CoA in the intracellular. MNXR61980_i (EC 2.3.1.46), encoded by MetaCyc_GI4Z_7861_MONOMER.
- (R)-methylmalonyl-CoA ⇌ succinyl-CoA in the intracellular. MNXR62033_i (EC 5.4.99.2), encoded by MetaCyc_GI4Z_4643_MONOMER or MetaCyc_GI4Z_159_MONOMER.
- 3-oxo monocarboxylic acid + succinyl-CoA ⇌ 3-oxo-fatty acyl-CoA(4-) + succinate(2-) in the intracellular. MNXR61630_i (EC 2.8.3.5), encoded by MetaCyc_GI4Z_4531_MONOMER or MetaCyc_GI4Z_1602_MONOMER or MetaCyc_GI4Z_1603_MONOMER.
- CoA + 3-oxo-fatty acyl-CoA(4-) ⇌ acetyl-CoA(4-) + a 2,3,4-saturated fatty acyl CoA in the intracellular. MNXR61995_i (EC 2.3.1.16), encoded by MetaCyc_GI4Z_3841_MONOMER or MetaCyc_GI4Z_1056_MONOMER or MetaCyc_GI4Z_1747_MONOMER or MetaCyc_GI4Z_2748_MONOMER.
- 3 H(+) + acetyl-CoA(4-) + 3-hydroxyadipyl-CoA ⇌ CoA + 2-[(1R,6S)-1,6-dihydroxycyclohexa-2,4-dien-1-yl]acetyl-coA + 2 H2O in the intracellular. MNXR55229_i, encoded by MetaCyc_GI4Z_6494_MONOMER or MetaCyc_GI4Z_6747_MONOMER or MetaCyc_GI4Z_7143_MONOMER or MetaCyc_GI4Z_3248_MONOMER or MetaCyc_GI4Z_4915_MONOMER or MetaCyc_GI4Z_4961_MONOMER or MetaCyc_GI4Z_5209_MONOMER.
- CoA + acetoacetyl-CoA ⇌ 2 acetyl-CoA(4-) in the intracellular. MNXR61851_i (EC 2.3.1.9), encoded by MetaCyc_GI4Z_392_MONOMER or MetaCyc_GI4Z_4571_MONOMER or MetaCyc_GI4Z_5015_MONOMER or MetaCyc_GI4Z_181_MONOMER or MetaCyc_GI4Z_993_MONOMER or MetaCyc_GI4Z_998_MONOMER.
- CoA + 3-oxohexanoyl-CoA ⇌ acetyl-CoA(4-) + butanoyl-CoA in the intracellular. MNXR62627_i (EC 2.3.1.16), encoded by MetaCyc_GI4Z_3841_MONOMER or MetaCyc_GI4Z_1056_MONOMER or MetaCyc_GI4Z_1747_MONOMER or MetaCyc_GI4Z_2748_MONOMER.
- CoA + 3,22-dioxochol-4-en-24-oyl-CoA ⇌ acetyl-CoA(4-) + 3-oxo-23,24-bisnorchol-4-en-22-oyl-CoA in the intracellular. MNXR22325_i (EC 2.3.1.16), encoded by MetaCyc_GI4Z_3841_MONOMER or MetaCyc_GI4Z_1056_MONOMER or MetaCyc_GI4Z_1747_MONOMER or MetaCyc_GI4Z_2748_MONOMER.
- CoA + 3-oxodecanoyl-CoA ⇌ acetyl-CoA(4-) + octanoyl-CoA(4-) in the intracellular. MNXR63113_i (EC 2.3.1.16), no gene assigned.
- CoA + 4-hydroxybenzoyl-acetyl-CoA ⇌ acetyl-CoA(4-) + 4-hydroxybenzoyl-CoA(4-) in the intracellular. MNXR21332_i (EC 2.3.1.16), encoded by MetaCyc_GI4Z_3841_MONOMER or MetaCyc_GI4Z_1056_MONOMER or MetaCyc_GI4Z_1747_MONOMER or MetaCyc_GI4Z_2748_MONOMER.
- H2O + 3-[(3aS,4S,5R,7aS)-5-hydroxy-7a-methyl-1-oxo-octahydro-1H-inden-4-yl]-3-oxopropanoyl-CoA ⇌ H(+) + 3-[(3aS,4S,5R,7aS)-5-hydroxy-7a-methyl-1-oxo-octahydro-1H-indene-4-carboxylate + acetyl-CoA(4-) in the intracellular. MNXR22346_i (EC 3.1.2.-), no gene assigned.
- CoA + 3-oxo-5,6-dehydrosuberyl-CoA ⇌ acetyl-CoA(4-) + 2,3-dehydroadipyl-CoA in the intracellular. MNXR63950_i (EC 2.3.1.16, 2.3.1.n11), encoded by MetaCyc_GI4Z_2748_MONOMER.
- H2O + 2,3-dehydroadipyl-CoA ⇌ 3-hydroxyadipyl-CoA in the intracellular. MNXR63951_i (EC 4.2.1.17), encoded by MetaCyc_GI4Z_6494_MONOMER or MetaCyc_GI4Z_6747_MONOMER or MetaCyc_GI4Z_7143_MONOMER or MetaCyc_GI4Z_3248_MONOMER or MetaCyc_GI4Z_3629_MONOMER or MetaCyc_GI4Z_4145_MONOMER or MetaCyc_GI4Z_4915_MONOMER or MetaCyc_GI4Z_4961_MONOMER or MetaCyc_GI4Z_5208_MONOMER or MetaCyc_GI4Z_5209_MONOMER or MetaCyc_GI4Z_5356_MONOMER or MetaCyc_GI4Z_201_MONOMER or MetaCyc_GI4Z_393_MONOMER or MetaCyc_GI4Z_771_MONOMER or MetaCyc_GI4Z_2033_MONOMER or MetaCyc_GI4Z_2481_MONOMER or MetaCyc_GI4Z_2746_MONOMER or MetaCyc_GI4Z_2749_MONOMER.
- H(+) + 3-hydroxyadipyl-CoA ⇌ 3,6-lactone of 3-hydroxyadinyl-CoA + H2O in the intracellular. MNXR63203_i, no gene assigned.
- CoA + 3-oxoadipyl-CoA(5-) ⇌ acetyl-CoA(4-) + succinyl-CoA in the intracellular. MNXR63213_i (EC 2.3.1.174), encoded by MetaCyc_GI4Z_2748_MONOMER or MetaCyc_GI4Z_3841_MONOMER.
- H2O + (S)-2,3,4,5-tetrahydrodipicolinate(2-) + succinyl-CoA ⇌ CoA + L-2-succinylamino-6-oxoheptanedioate(3-) in the intracellular. MNXR64196_i (EC 2.3.1.117), encoded by MetaCyc_GI4Z_1380_MONOMER.
- succinate(2-) + 4-methyl-3-oxoadipyl-CoA ⇌ 4-methyl-3-oxoadipate + succinyl-CoA in the intracellular. MNXR62144_i (EC 2.8.3.6), encoded by MetaCyc_GI4Z_4532_MONOMER.
- 3-oxoadipate + succinyl-CoA ⇌ 3-oxoadipyl-CoA(5-) + succinate(2-) in the intracellular. MNXR61631_i (EC 2.8.3.6), encoded by MetaCyc_GI4Z_4532_MONOMER.
- succinate(2-) + oxalyl-CoA(5-) ⇌ oxalate(2-) + succinyl-CoA in the intracellular. MNXR62056_i (EC 2.8.3.2), no gene assigned.
- 3 H(+) + L-threonate + oxalate(2-) ⇌ hydrogen peroxide + dehydroascorbate (bicyclic form) in the intracellular. MNXR22393_i, no gene assigned.
- H(+) + H2O + L-dehydroascorbate ⇌ dehydroascorbate (bicyclic form) in the intracellular. MNXR22392_i, no gene assigned.
- H(+) + 2,3-diketogulonate ⇌ dehydroascorbate (bicyclic form) in the intracellular. MNXR22391_i, no gene assigned.
- 3 H(+) + cyclic-2,3-O-oxalyl-L-threonate ⇌ dehydroascorbate (bicyclic form) in the intracellular. MNXR22397_i, no gene assigned.
- crotonoyl-CoA(4-) + a reduced electron-transfer flavoprotein ⇌ an oxidized electron-transfer flavoprotein + butanoyl-CoA in the intracellular. MNXR20180_i (EC 1.3.8.1), no gene assigned.
- an oxidized electron-transfer flavoprotein + 2-methylbutanoyl-CoA ⇌ a reduced electron-transfer flavoprotein + 2-methylbut-2-enoyl-CoA in the intracellular. MNXR36760_i (EC 1.3.8.5), no gene assigned.
- H(+) + CoA + itaconate(2-) + GTP ⇌ itaconyl-CoA(5-) + GDP(2-) + phosphate in the intracellular. Itaconate:CoA ligase (GDP-forming) (EC 6.2.1.4), encoded by MetaCyc_GI4Z_6005_MONOMER or MetaCyc_GI4Z_4766_MONOMER or MetaCyc_GI4Z_450_MONOMER.
- H(+) + guanosine 3',5'-bis(diphosphate) + AMP ⇌ ATP + GDP(2-) in the intracellular. MNXR55552_i (EC 2.7.6.5), encoded by MetaCyc_GI4Z_681_MONOMER or MetaCyc_GI4Z_1599_MONOMER.
- H2O + dGDP + an oxidized NrdH glutaredoxin-like protein ⇌ GDP(2-) + a reduced NrdH glutaredoxin-like protein in the intracellular. MNXR63988_i (EC 1.17.4.-), no gene assigned.
- H2O + dADP + an oxidized NrdH glutaredoxin-like protein ⇌ ADP + a reduced NrdH glutaredoxin-like protein in the intracellular. MNXR63987_i (EC 1.17.4.-), no gene assigned.
- CDP + an oxidized NrdH glutaredoxin-like protein ⇌ H2O + dCDP + a reduced NrdH glutaredoxin-like protein in the intracellular. MNXR62119_i (EC 1.17.4.-), no gene assigned.
- UDP + a reduced NrdH glutaredoxin-like protein ⇌ H2O + dUDP + an oxidized NrdH glutaredoxin-like protein in the intracellular. MNXR63986_i (EC 1.17.4.-), no gene assigned.
- 4 H(+) + H2O + 4 porphobilinogen(1-) ⇌ 4 H(+) + 4 NH4(+) + hydroxymethylbilane in the intracellular. MNXR37222_i (EC 2.5.1.61), encoded by MetaCyc_GI4Z_2229_MONOMER.
- H2O + uroporphyrinogen III(8-) ⇌ hydroxymethylbilane in the intracellular. MNXR32575_i (EC 4.2.1.75), encoded by MetaCyc_GI4Z_2228_MONOMER.
- sn-glycerol 1-phosphate(2-) + a diacylglycerol prolipoprotein ⇌ a prolipoprotein + sn-glycerol 3-phosphate(2-) in the intracellular. MNXR63856_i, encoded by MetaCyc_GI4Z_2269_MONOMER.
- a prolipoprotein + H2O ⇌ a cleaved lipoprotein signal peptide + lipoprotein in the intracellular. MNXR61799_i (EC 3.4.23.36), encoded by MetaCyc_GI4Z_579_MONOMER.
- hexadecanedioyl-CoA: C37H60N7O19P3S + sn-glycerol 3-phosphate(2-) ⇌ CoA + 1-C16:0-DCA-2-LPA: C19H35O9P in the intracellular. RXN-13805, encoded by MetaCyc_GI4Z_532_MONOMER or MetaCyc_GI4Z_843_MONOMER.
- pyruvate + hydroxylamine ⇌ H2O + pyruvate oxime in the intracellular. MNXR22557_i, no gene assigned.
- 2 H(+) + acetate + L-selenocysteine zwitterion ⇌ H(+) + O-acetyl-L-serine zwitterion + hydrogen selenide in the intracellular. O3-Acetyl-L-serine acetate-lyase (adding hydrogen sulfide) (EC 2.5.1.47), encoded by MetaCyc_GI4Z_5918_MONOMER or MetaCyc_GI4Z_768_MONOMER.
- H2O + peptidoglycan ⇌ N-acetylmuramate + a peptide in the intracellular. MNXR61806_i (EC 3.4.24.32, 3.5.1.28), encoded by MetaCyc_GI4Z_1736_MONOMER or MetaCyc_GI4Z_525_MONOMER.
- protein polypeptide chain ⇌ a peptide in the intracellular. MNXR61742_i (EC 3.4.11.15, 3.4.11.20, 3.4.11.21, 3.4.11.3, 3.4.11.6, 3.4.18.1, 3.4.21.-, 3.4.21.1, 3.4.21.10, 3.4.21.100, 3.4.21.102, 3.4.21.103, 3.4.21.106, 3.4.21.107, 3.4.21.108, 3.4.21.109, 3.4.21.112, 3.4.21.117, 3.4.21.118, 3.4.21.12, 3.4.21.19, 3.4.21.2, 3.4.21.20, 3.4.21.25, 3.4.21.26, 3.4.21.3, 3.4.21.34, 3.4.21.35, 3.4.21.36, 3.4.21.37, 3.4.21.39, 3.4.21.4, 3.4.21.48, 3.4.21.49, 3.4.21.50, 3.4.21.53, 3.4.21.57, 3.4.21.59, 3.4.21.61, 3.4.21.62, 3.4.21.63, 3.4.21.64, 3.4.21.65, 3.4.21.66, 3.4.21.67, 3.4.21.70, 3.4.21.71, 3.4.21.76, 3.4.21.78, 3.4.21.79, 3.4.21.80, 3.4.21.81, 3.4.21.82, 3.4.21.90, 3.4.21.91, 3.4.21.92, 3.4.21.93, 3.4.21.94, 3.4.21.96, 3.4.21.97, 3.4.21.99, 3.4.22.1, 3.4.22.10, 3.4.22.15, 3.4.22.16, 3.4.22.2, 3.4.22.25, 3.4.22.27, 3.4.22.3, 3.4.22.30, 3.4.22.31, 3.4.22.32, 3.4.22.33, 3.4.22.34, 3.4.22.35, 3.4.22.37, 3.4.22.38, 3.4.22.39, 3.4.22.41, 3.4.22.42, 3.4.22.43, 3.4.22.44, 3.4.22.46, 3.4.22.47, 3.4.22.48, 3.4.22.50, 3.4.22.51, 3.4.22.52, 3.4.22.6, 3.4.22.67, 3.4.22.7, 3.4.22.8, 3.4.23.1, 3.4.23.12, 3.4.23.16, 3.4.23.18, 3.4.23.19, 3.4.23.2, 3.4.23.20, 3.4.23.21, 3.4.23.22, 3.4.23.23, 3.4.23.24, 3.4.23.25, 3.4.23.26, 3.4.23.28, 3.4.23.29, 3.4.23.3, 3.4.23.30, 3.4.23.31, 3.4.23.32, 3.4.23.34, 3.4.23.40, 3.4.23.41, 3.4.23.42, 3.4.23.44, 3.4.23.47, 3.4.23.49, 3.4.23.5, 3.4.24.1, 3.4.24.11, 3.4.24.12, 3.4.24.15, 3.4.24.17, 3.4.24.18, 3.4.24.20, 3.4.24.21, 3.4.24.22, 3.4.24.23, 3.4.24.24, 3.4.24.25, 3.4.24.26, 3.4.24.27, 3.4.24.28, 3.4.24.29, 3.4.24.30, 3.4.24.31, 3.4.24.33, 3.4.24.34, 3.4.24.35, 3.4.24.36, 3.4.24.37, 3.4.24.38, 3.4.24.39, 3.4.24.40, 3.4.24.41, 3.4.24.42, 3.4.24.43, 3.4.24.44, 3.4.24.45, 3.4.24.46, 3.4.24.47, 3.4.24.48, 3.4.24.49, 3.4.24.50, 3.4.24.51, 3.4.24.52, 3.4.24.53, 3.4.24.54, 3.4.24.6, 3.4.24.60, 3.4.24.61, 3.4.24.62, 3.4.24.63, 3.4.24.65, 3.4.24.66, 3.4.24.67, 3.4.24.69, 3.4.24.72, 3.4.24.73, 3.4.24.74, 3.4.24.78, 3.4.24.81, 3.4.24.83, 3.4.24.85, 3.4.25.1, 5.3.4.1), encoded by MetaCyc_GI4Z_853_MONOMER or MetaCyc_GI4Z_477_MONOMER or MetaCyc_GI4Z_268_MONOMER or MetaCyc_GI4Z_1037_MONOMER or MetaCyc_GI4Z_550_MONOMER or MetaCyc_GI4Z_1035_MONOMER.
- H2O + a peptide with a leader sequence ⇌ a leader sequence + a peptide in the intracellular. MNXR61786_i (EC 3.4.21.89), encoded by MetaCyc_GI4Z_856_MONOMER or MetaCyc_GI4Z_1707_MONOMER.
- 5-L-glutamyl amino acid + a peptide ⇌ a (5-L-glutamyl)-L-peptide + an L-amino acid in the intracellular. MNXR61958_i (EC 2.3.2.2), encoded by MetaCyc_GI4Z_6726_MONOMER or MetaCyc_GI4Z_3931_MONOMER or MetaCyc_GI4Z_4617_MONOMER or MetaCyc_GI4Z_1656_MONOMER.
- dipeptide ⇌ 2 an L-amino acid in the intracellular. MNXR61750_i (EC 3.4.13.19), encoded by MetaCyc_GI4Z_3371_MONOMER.
- H2O + a peptide ⇌ an L-amino acid + a peptide in the intracellular. MNXR61739_i (EC 3.4.11.1, 3.4.11.14, 3.4.11.16, 3.4.11.9, 3.4.16.5, 3.4.17.1, 3.4.17.18, 3.4.17.19), encoded by MetaCyc_GI4Z_2275_MONOMER.
- oligopeptide ⇌ a peptide in the intracellular. MNXR61783_i (EC 3.4.21.83, 3.4.24.16, 3.4.24.70), encoded by MetaCyc_GI4Z_1513_MONOMER.
- H2O + a O-sialoglycoprotein ⇌ a peptide in the intracellular. MNXR61809_i (EC 3.4.24.57), encoded by MetaCyc_GI4Z_4020_MONOMER.
- a cleaved type IV prepillin + a peptide ⇌ a type IV prepillin in the intracellular. MNXR61801_i (EC 3.4.23.43), encoded by MetaCyc_GI4Z_2710_MONOMER.
- thioredoxin + ribonucleoside diphosphate ⇌ thioredoxin disulfide + H2O + 2'-deoxyribonucleoside diphosphate in the intracellular. 2'-Deoxyribonucleoside diphosphate:oxidized-thioredoxin 2'-oxidoreductase (EC 1.17.4.1), encoded by MetaCyc_GI4Z_3374_MONOMER or MetaCyc_GI4Z_2690_MONOMER or MetaCyc_GI4Z_2691_MONOMER.
- L-canavanine + fumarate(2-) ⇌ canavaninosuccinate in the intracellular. MNXR22505_i (EC 4.3.2.1), encoded by MetaCyc_GI4Z_2233_MONOMER.
- a long-linear glucan + phosphate ⇌ a long-linear glucan + alpha-D-glucose 1-phosphate(2-) in the intracellular. MNXR37629_i (EC 2.4.1.1), encoded by MetaCyc_GI4Z_328_MONOMER or MetaCyc_GI4Z_6439_MONOMER or MetaCyc_GI4Z_3864_MONOMER.
- a linear malto-oligosaccharide + phosphate ⇌ a linear malto-oligosaccharide + alpha-D-glucose 1-phosphate(2-) in the intracellular. MNXR37560_i (EC 2.4.1.1), encoded by MetaCyc_GI4Z_328_MONOMER or MetaCyc_GI4Z_6439_MONOMER or MetaCyc_GI4Z_3864_MONOMER.
- alpha-D-glucose 1-phosphate(2-) ⇌ a debranched limit dextrin + phosphate in the intracellular. MNXR37839_i (EC 2.4.1.1), encoded by MetaCyc_GI4Z_328_MONOMER or MetaCyc_GI4Z_6439_MONOMER or MetaCyc_GI4Z_3864_MONOMER.
- beta-D-glucose + a debranched limit dextrin ⇌ a limit dextrin with short branches + H2O in the intracellular. MNXR19762_i (EC 3.2.1.33), encoded by MetaCyc_GI4Z_5284_MONOMER.
- limit dextrin ⇌ a limit dextrin with short branches in the intracellular. MNXR63669_i (EC 2.4.1.25), encoded by MetaCyc_GI4Z_4462_MONOMER.
- H2O + limit dextrin ⇌ alpha-maltotetraose + a debranched limit dextrin in the intracellular. MNXR63884_i (EC 3.2.1.33), encoded by MetaCyc_GI4Z_5284_MONOMER.
- beta-D-glucose + alpha-maltotetraose ⇌ alpha-maltotriose + beta-maltose in the intracellular. MNXR39730_i (EC 2.4.1.25), encoded by MetaCyc_GI4Z_4462_MONOMER.
- alpha-maltotriose + alpha-D-glucose 1-phosphate(2-) ⇌ alpha-maltotetraose + phosphate in the intracellular. MNXR39737_i (EC 2.4.1.1), encoded by MetaCyc_GI4Z_328_MONOMER or MetaCyc_GI4Z_6439_MONOMER or MetaCyc_GI4Z_3864_MONOMER.
- H2O + 3'-ketolactose ⇌ beta-D-glucose + 3-keto-beta-D-galactose in the intracellular. 3-Ketolactose galactohydrolase (EC 3.2.1.23), encoded by MetaCyc_GI4Z_6620_MONOMER or MetaCyc_GI4Z_2402_MONOMER.
- 2 H2O + XLLG xyloglucan oligosaccharide ⇌ 2 beta-D-galactose + XXXG xyloglucan oligosaccharide in the intracellular. MNXR22118_i (EC 3.2.1.23), encoded by MetaCyc_GI4Z_6620_MONOMER or MetaCyc_GI4Z_2402_MONOMER.
- H2O + XLXG xyloglucan oligosaccharide ⇌ beta-D-galactose + XXXG xyloglucan oligosaccharide in the intracellular. MNXR22117_i (EC 3.2.1.23), encoded by MetaCyc_GI4Z_6620_MONOMER or MetaCyc_GI4Z_2402_MONOMER.
- beta-D-galactose ⇌ alpha-D-galactose in the intracellular. MNXR8754_i (EC 5.1.3.3, 5.1.3.-), encoded by MetaCyc_GI4Z_921_MONOMER or MetaCyc_GI4Z_2662_MONOMER or MetaCyc_GI4Z_2394_MONOMER.
- H(+) + alpha-D-galactose 1-phosphate(2-) + ADP ⇌ ATP + alpha-D-galactose in the intracellular. MNXR20373_i (EC 2.7.1.6), no gene assigned.
- L-cysteine zwitterion + a [ThiI sulfur-carrier protein]-L-cysteine ⇌ a [ThiI sulfur-carrier protein]-S-sulfanylcysteine + L-alanine zwitterion in the intracellular. MNXR49832_i (EC 2.8.1.7), encoded by MetaCyc_GI4Z_1495_MONOMER.
- a ThiI sulfur-carrier protein + AMP + a thiocarboxy-adenylated-[ThiS-Protein] ⇌ a [ThiI sulfur-carrier protein]-S-sulfanylcysteine + a carboxy-adenylated-[ThiS sulfur-carrier protein] in the intracellular. MNXR24016_i, no gene assigned.
- H(+) + L-cysteine zwitterion + a sulfur acceptor ⇌ L-alanine zwitterion + S-sulfanyl-[acceptor] in the intracellular. MNXR62633_i (EC 2.8.1.7), encoded by MetaCyc_GI4Z_1495_MONOMER.
- (5-hydroxyindol-3-yl)acetaldehyde + L-cysteine zwitterion ⇌ 5-hydroxyindole thiazolidine carboxylate + H2O in the intracellular. MNXR21031_i, no gene assigned.
- 2 H(+) + (3E)-2-oxohex-3-enedioate + HSO(3)(-) ⇌ H(+) + a sulfo-aldehyde intermediate + H2O in the intracellular. MNXR61826_i, no gene assigned.
- H(+) + HSO(3)(-) ⇌ HSO(3)(-) in the intracellular. MNXR23192_i, no gene assigned.
- a DNA containing 6-O-methylguanine + peptidyl-cysteine ⇌ DNA (without 6-O-methylguanine) + a protein-S-methyl-L-cysteine in the intracellular. MNXR61487_i (EC 2.1.1.63), encoded by MetaCyc_GI4Z_4342_MONOMER or MetaCyc_GI4Z_586_MONOMER or MetaCyc_GI4Z_1389_MONOMER or MetaCyc_GI4Z_3157_MONOMER.
- H2O + cis-aconitate(3-) ⇌ D-threo-isocitrate(3-) in the intracellular. MNXR444_i (EC 4.2.1.3), encoded by MetaCyc_GI4Z_6956_MONOMER or MetaCyc_GI4Z_4426_MONOMER or MetaCyc_GI4Z_6786_MONOMER.
- citrate ⇌ D-threo-isocitrate(3-) in the intracellular. RXN-14047, encoded by MetaCyc_GI4Z_5934_MONOMER or MetaCyc_GI4Z_6956_MONOMER or MetaCyc_GI4Z_4426_MONOMER or MetaCyc_GI4Z_6786_MONOMER.
- a cis-3-enoyl-CoA ⇌ a trans-2-enoyl-CoA in the intracellular. MNXR20332_i (EC 5.3.3.8), encoded by MetaCyc_GI4Z_1054_MONOMER.
- H(+) + methanol + indole-3-acetate ⇌ methyl indole-3-acetate + H2O in the intracellular. MNXR21002_i (EC 3.1.1.1), encoded by MetaCyc_GI4Z_6834_MONOMER or MetaCyc_GI4Z_4943_MONOMER or MetaCyc_GI4Z_4950_MONOMER or MetaCyc_GI4Z_5279_MONOMER.
- H2O + methyl (-)-jasmonate ⇌ H(+) + methanol + jasmonate in the intracellular. MNXR62209_i (EC 3.1.1.1), encoded by MetaCyc_GI4Z_6834_MONOMER or MetaCyc_GI4Z_4943_MONOMER or MetaCyc_GI4Z_4950_MONOMER or MetaCyc_GI4Z_5279_MONOMER.
- H(+) + methanol + salicylate ⇌ methyl salicylate + H2O in the intracellular. MNXR24752_i (EC 3.1.1.1), encoded by MetaCyc_GI4Z_6834_MONOMER or MetaCyc_GI4Z_4943_MONOMER or MetaCyc_GI4Z_4950_MONOMER or MetaCyc_GI4Z_5279_MONOMER.
- H(+) + ascorbate + L-dehydroascorbate ⇌ 2 Ascorbate radical in the intracellular. MNXR57496_i (EC 1.11.1.11), no gene assigned.
- 2 H2O + 2 Ascorbate radical ⇌ 2 H(+) + 2 ascorbate + hydrogen peroxide in the intracellular. MNXR56782_i (EC 1.11.1.11), no gene assigned.
- H(+) + 2 ascorbate + hydrogen peroxide ⇌ ascorbate + 2 H2O + L-dehydroascorbate in the intracellular. MNXR22154_i (EC 1.11.1.11), no gene assigned.
- 2 a biotinylated [BCCP monomer] ⇌ a biotinylated [BCCP dimer] in the intracellular. MNXR22800_i, no gene assigned.
- isocitrate(3-) ⇌ citrate in the intracellular. citrate hydroxymutase (EC 4.2.1.3), encoded by Bphy_4352 or Bphy_5855 or Bphy_6708 or Bphy_6878.
- (2S)-2-isopropylmalate(2-) ⇌ (2R,3S)-3-isopropylmalate(2-) in the intracellular. 3-isopropylmalate dehydratase (EC 4.2.1.33), encoded by Bphy_4367 or Bphy_6199 or Bphy_4368 or MetaCyc_GI4Z_6277_MONOMER or MetaCyc_GI4Z_4441_MONOMER or MetaCyc_GI4Z_4442_MONOMER.
- GlcNAc-1,6-anhMurNAc-L-Ala-γ-D-Glu-DAP-D-Ala + H2O ⇌ N-acetyl-β-D-glucosamine(anhydrous)-N-acetylmuramate + L-alanyl-gamma-D-glutamyl-meso-diaminopimelate-D-alanine in the intracellular. MNXR24228_i (EC 3.5.1.28), encoded by MetaCyc_GI4Z_1736_MONOMER or MetaCyc_GI4Z_2692_MONOMER or MetaCyc_GI4Z_525_MONOMER.
- N-acetyl-beta-D-glucosamine + 1,6-anhydro-N-acetyl-beta-muramate ⇌ N-acetyl-β-D-glucosamine(anhydrous)-N-acetylmuramate + H2O in the intracellular. MNXR63890_i (EC 3.2.1.52), encoded by MetaCyc_GI4Z_862_MONOMER.
- H2O + L-alanyl-gamma-D-glutamyl-meso-diaminopimelate-D-alanine ⇌ L-alanyl-gamma-D-glutamyl-meso-diaminopimelate + D-alanine zwitterion in the intracellular. MNXR26737_i (EC 3.4.17.13), encoded by MetaCyc_GI4Z_1335_MONOMER.
- H(+) + a peptidoglycan with D,D cross-link (S. aureus) + 4 D-alanine zwitterion + Undecaprenyl diphosphate ⇌ 2 a peptidoglycan dimer (S. aureus) + 3 H2O in the intracellular. MNXR62278_i (EC 3.4.16.4), encoded by MetaCyc_GI4Z_215_MONOMER or MetaCyc_GI4Z_474_MONOMER.
- H(+) + a peptidoglycan dimer (S. aureus) + Undecaprenyl diphosphate ⇌ 2 undecaprenyldiphospho-N-acetyl-(N-acetylglucosaminyl)muramoyl-L-alanyl-D-isoglutaminyl-(glycyl)5-L-lysyl-D-alanyl-D-alanine in the intracellular. MNXR62347_i (EC 2.4.1.129), encoded by MetaCyc_GI4Z_3898_MONOMER or MetaCyc_GI4Z_3973_MONOMER or MetaCyc_GI4Z_51_MONOMER or MetaCyc_GI4Z_2732_MONOMER or MetaCyc_GI4Z_2858_MONOMER.